Phenylalanine metabolism in Corynebacterium matruchotii ATCC 14266
Subsystem of 553207.3 (emmamglass/ProbioticsAndWomensHealth), a genome-scale metabolic model of Corynebacterium matruchotii ATCC 14266. It holds 9 reactions and 20 genes.
The model file names no subsystems; reactions are grouped by the subsystem or pathway that their identifiers have in BiGG, VMH, KEGG or MetaCyc, so a group may be only a fragment of its pathway.
Gene identifiers with a prefix, such as fbt:D770_25305, appear to be sequence matches in KEGG and can belong to other species.

- 2-Phenylacetamide + H2O + H+ <-> PACT + NH3 in the cytosol. 2-phenylacetamide amidohydrolase (EC 3.5.1.4), encoded by fbt:D770_25305 or vei:Veis_0353 or cmd:B841_12100 or lagg:B0E33_10030.
- ATP + CoA + PACT -> PPi + AMP + 2 H+ + Phenylacetyl-CoA in the cytosol. Phenylacetate-Coa Ligase (EC 6.2.1.30), encoded by dwd:DSCW_47150 or dalk:DSCA_28400 or dba:Dbac_1405 or hau:Haur_0374.
- Phenylacetyl-CoA + NADPH + O2 + H+ -> 2-(1,2-Epoxy-1,2-dihydrophenyl)acetyl-CoA + H2O + NADP in the cytosol. Phenylacetyl-Coa:Oxygen Oxidoreductase (1,2-Epoxidizing) (EC 1.14.13.149), encoded by npn:JI59_20045.
- (3S)-3-Hydroxyadipyl-CoA <-> 5-Carboxy-2-pentenoyl-CoA + H2O in the cytosol. 2,3-Dehydroadipyl-Coa Hydratase (EC 4.2.1.17), encoded by dex:HWD60_13890 or cmv:CMUST_04740 or cmv:CMUST_05195.
- Caffeoyl-CoA + S-Adenosyl-L-methionine <-> Feruloyl-CoA + S-Adenosyl-homocysteine + H+ in the cytosol. Caffeoyl-CoA O-methyltransferase (EC 2.1.1.104), encoded by mhd:Marky_1547.
- Phenylpyruvate + L-Glutamate <-> L-Phenylalanine + 2-Oxoglutarate in the cytosol. Phenylalanine Transaminase (EC 2.6.1.1, 2.6.1.5, 2.6.1.57), encoded by cvt:B843_08755 or mdv:C5Q96_00430 or hje:HacjB3_02670 or cmv:CMUST_11280 or cef:CE0193.
- Hippurate + H2O <-> Glycine + Benzoate in the cytosol. N-Benzoylglycine amidohydrolase (EC 3.5.1.32), encoded by rhr:CKA34_23265.
- 2-Hydroxy-6-ketononatrienedioate + H2O -> Oxopent-4-enoate + H+ + Fumarate in the cytosol. 2-hydroxy-6-ketononotrienedioate hydrolase (EC 3.7.1.-, 3.7.1.14), encoded by sfh:SFHH103_02774.
- 2-Hydroxy-6-oxonona-2,4-diene-1,9-dioate + H2O -> Succinate + H+ + Oxopent-4-enoate in the cytosol. 2-Hydroxy-6-Oxonona-2,4-Diene-1,9-Dioate Succinylhydrolase (EC 3.7.1.-, 3.7.1.14), encoded by sfh:SFHH103_02774.

Genes: fbt:D770_25305, vei:Veis_0353, cmd:B841_12100, lagg:B0E33_10030, dex:HWD60_13890, cmv:CMUST_04740, cmv:CMUST_05195, mhd:Marky_1547, cvt:B843_08755, mdv:C5Q96_00430, hje:HacjB3_02670, cmv:CMUST_11280, cef:CE0193, rhr:CKA34_23265, npn:JI59_20045, sfh:SFHH103_02774, dwd:DSCW_47150, dalk:DSCA_28400, dba:Dbac_1405, hau:Haur_0374